# Cardiolipin Biosynthesis CL(i-14:0/i-15:0/a-13:0/i-19:0) (SMP0062651, PW063606)

Organism: Homo sapiens
Category: Disease

## Description
Cardiolipin (CL) is an important component of the inner mitochondrial membrane where it constitutes about 20% of the total lipid composition. It is essential for the optimal function of numerous enzymes that are involved in mitochondrial energy metabolism. (Wikipedia) Cardiolipin biosynthesis occurs mainly in the mitochondria, but there also exists an alternative synthesis route for CDP-diacylglycerol that takes place in the endoplasmic reticulum. This second route may supplement this pathway. All membrane-localized enzymes are coloured dark green in the image. First, dihydroxyacetone phosphate (or glycerone phosphate) from glycolysis is used by the cytosolic enzyme glycerol-3-phosphate dehydrogenase [NAD(+)] to synthesize sn-glycerol 3-phosphate. Second, the mitochondrial outer membrane enzyme glycerol-3-phosphate acyltransferase esterifies an acyl-group to the sn-1 position of sn-glycerol 3-phosphate to form 1-acyl-sn-glycerol 3-phosphate (lysophosphatidic acid or LPA). Third, the enzyme 1-acyl-sn-glycerol-3-phosphate acyltransferase converts LPA into phosphatidic acid (PA or 1,2-diacyl-sn-glycerol 3-phosphate) by esterifying an acyl-group to the sn-2 position of the glycerol backbone. PA is then transferred to the inner mitochondrial membrane to continue cardiolipin synthesis. Fourth, magnesium-dependent phosphatidate cytidylyltransferase catalyzes the conversion of PA into CDP-diacylglycerol. Fifth, CDP-diacylglycerol--glycerol-3-phosphate 3-phosphatidyltransferase synthesizes phosphatidylglycerophosphate (PGP). Sixth, phosphatidylglycerophosphatase and protein-tyrosine phosphatase dephosphorylates PGP to form phosphatidylglycerol (PG). Last, cardiolipin synthase catalyzes the synthesis of cardiolipin by transferring a phosphatidyl group from a second CDP-diacylglycerol to PG. It requires a divalent metal cation cofactor. Newly synthesized cardiolipins undergo remodeling, a process carried out by the enzyme tafazzin. A mutated tafazzin gene disrupts this post-synthetic remodeling and causes Barth syndrome (BTHS), an X-linked human disease (PMID: 16973164). BTHS patients seem to lack acyl specificity and consequently, many potential cardiolipin species can exist (PMID: 16226238).

## Steps
1. NADH + Dihydroxyacetone phosphate + Hydrogen Ion => NAD + Glycerol 3-phosphate; catalyst: Glycerol-3-phosphate dehydrogenase [NAD(+)], cytoplasmic (GPD1)
2. Isotetradecanoyl-CoA + Glycerol 3-phosphate => Coenzyme A + LPA(i-14:0/0:0); catalyst: Glycerol-3-phosphate acyltransferase 1, mitochondrial (GPAM)
3. LPA(i-14:0/0:0) + Isopentadecanoyl-CoA => Coenzyme A + PA(i-14:0/i-15:0); catalyst: 1-acyl-sn-glycerol-3-phosphate acyltransferase epsilon (AGPAT5)
4. Cytidine triphosphate + PA(i-14:0/i-15:0) => CDP-DG(i-14:0/i-15:0) + Pyrophosphate; catalyst: Phosphatidate cytidylyltransferase 2 (CDS2); EC 2.7.7.41
5. CDP-DG(i-14:0/i-15:0) + Glycerol 3-phosphate => PGP(i-14:0/i-15:0) + Cytidine monophosphate; catalyst: CDP-diacylglycerol--glycerol-3-phosphate 3-phosphatidyltransferase, mitochondrial (PGS1); EC 2.7.8.5
6. PGP(i-14:0/i-15:0) + Water => PG(i-14:0/i-15:0) + Phosphate; catalyst: Phosphatidylglycerophosphatase and protein-tyrosine phosphatase 1 (PTPMT1)
7. CDP-DG(a-13:0/i-19:0) + PG(i-14:0/i-15:0) => Cytidine monophosphate + CL(i-14:0/i-15:0/a-13:0/i-19:0); catalyst: Cardiolipin synthase (CRLS1)

## Linked pathways
Glycolysis via Dihydroxyacetone phosphate

## Proteins
Phosphatidate cytidylyltransferase 2 (CDS2, O95674); Cardiolipin synthase (CRLS1, Q9UJA2); CDP-diacylglycerol--glycerol-3-phosphate 3-phosphatidyltransferase, mitochondrial (PGS1, Q32NB8); Glycerol-3-phosphate acyltransferase 1, mitochondrial (GPAM, Q9HCL2); Glycerol-3-phosphate dehydrogenase [NAD(+)], cytoplasmic (GPD1, P21695); Phosphatidylglycerophosphatase and protein-tyrosine phosphatase 1 (PTPMT1, Q8WUK0); 1-acyl-sn-glycerol-3-phosphate acyltransferase epsilon (AGPAT5, Q9NUQ2)

## Metabolites
CDP-DG(a-13:0/i-19:0); CDP-DG(i-14:0/i-15:0); CL(i-14:0/i-15:0/a-13:0/i-19:0); Coenzyme A; Cytidine monophosphate; Cytidine triphosphate; Dihydroxyacetone phosphate; Glycerol 3-phosphate; Hydrogen Ion; Isopentadecanoyl-CoA; Isotetradecanoyl-CoA; LPA(i-14:0/0:0); NAD; NADH; PA(i-14:0/i-15:0); PG(i-14:0/i-15:0); PGP(i-14:0/i-15:0); Phosphate; Pyrophosphate; Water

## References
PMID 16678169, PMID 21173190, PMID 22409430, PMID 18238778, PMID 16460752, PMID 24549054, PMID 7772607, PMID 14702039, PMID 17974005